One subsystem of ModelinRefCondition_sqdg183_6_9_12_c (bgoli/cbmpy-dev), a genome-scale metabolic model of an organism or community that the file does not name: 6 reactions.
The model file names no subsystems; reactions are grouped by the subsystem or pathway that their identifiers have in BiGG, VMH, KEGG or MetaCyc, so a group may be only a fragment of its pathway.

1. alanine racemase, EC 5.1.1.1
   L-Alanine ⇌ D-Alanine  (cytosol)

2. aspartate-semialdehyde dehydrogenase, irreversible
   H+ + Nicotinamide adenine dinucleotide phosphate - reduced + 4-Phospho-L-aspartate → Nicotinamide adenine dinucleotide phosphate + Phosphate + L-Aspartate 4-semialdehyde  (cytosol)

3. L-asparaginase, EC 3.5.1.1, 3.5.1.38, 3.5.5.4
   H2O + L-Asparagine → L-Aspartate + Ammonium  (cytosol)

4. aspartate transaminase, EC 2.6.1.1
   2-Oxoglutarate + L-Aspartate ⇌ L-Glutamate + Oxaloacetate  (cytosol)

5. L-aspartate oxidase, EC 1.4.3.16, 1.4.3.2
   L-Aspartate + H2O + O2 → Ammonium + Oxaloacetate + Hydrogen peroxide  (cytosol)

6. asparagine synthase (glutamine-hydrolysing), EC 6.3.5.4
   ATP + H2O + L-Glutamine + L-Aspartate → H+ + Diphosphate + L-Glutamate + AMP + L-Asparagine  (cytosol)

Subsystem: Alanine and Aspartate Metabolism